One subsystem of ViNE_precursor (diCenzo-GC/ViNE_Reconstruction), a genome-scale metabolic model of an organism or community that the file does not name: 10 reactions and 10 genes.

- NoduleI_PROTON + NoduleI_OXYGEN-MOLECULE + NoduleI_NADH + NoduleI_CPD1F-129 → NoduleI_WATER + NoduleI_NAD + NoduleI_CPD-7409 in the H. β-carotene 3-hydroxylase, encoded by NoduleI_MtrunA17Chr6g0468841 or NoduleI_MtrunA17Chr1g0202661.
- NoduleI_PROTON + NoduleI_OXYGEN-MOLECULE + NoduleI_NADH + NoduleI_CPD-7409 → NoduleI_WATER + NoduleI_NAD + NoduleI_CPD1F-130 in the H. β-carotene 3-hydroxylase, encoded by NoduleI_MtrunA17Chr6g0468841 or NoduleI_MtrunA17Chr1g0202661.
- NoduleIId_PROTON + NoduleIId_OXYGEN-MOLECULE + NoduleIId_NADH + NoduleIId_CPD1F-129 → NoduleIId_WATER + NoduleIId_NAD + NoduleIId_CPD-7409 in the H. β-carotene 3-hydroxylase, encoded by NoduleIId_MtrunA17Chr6g0468841 or NoduleIId_MtrunA17Chr1g0202661.
- NoduleIId_PROTON + NoduleIId_OXYGEN-MOLECULE + NoduleIId_NADH + NoduleIId_CPD-7409 → NoduleIId_WATER + NoduleIId_NAD + NoduleIId_CPD1F-130 in the H. β-carotene 3-hydroxylase, encoded by NoduleIId_MtrunA17Chr6g0468841 or NoduleIId_MtrunA17Chr1g0202661.
- NoduleIIp_PROTON + NoduleIIp_OXYGEN-MOLECULE + NoduleIIp_NADH + NoduleIIp_CPD1F-129 → NoduleIIp_WATER + NoduleIIp_NAD + NoduleIIp_CPD-7409 in the H. β-carotene 3-hydroxylase, encoded by NoduleIIp_MtrunA17Chr6g0468841 or NoduleIIp_MtrunA17Chr1g0202661.
- NoduleIIp_PROTON + NoduleIIp_OXYGEN-MOLECULE + NoduleIIp_NADH + NoduleIIp_CPD-7409 → NoduleIIp_WATER + NoduleIIp_NAD + NoduleIIp_CPD1F-130 in the H. β-carotene 3-hydroxylase, encoded by NoduleIIp_MtrunA17Chr6g0468841 or NoduleIIp_MtrunA17Chr1g0202661.
- NoduleIZ_PROTON + NoduleIZ_OXYGEN-MOLECULE + NoduleIZ_NADH + NoduleIZ_CPD1F-129 → NoduleIZ_WATER + NoduleIZ_NAD + NoduleIZ_CPD-7409 in the H. β-carotene 3-hydroxylase, encoded by NoduleIZ_MtrunA17Chr6g0468841 or NoduleIZ_MtrunA17Chr1g0202661.
- NoduleIZ_PROTON + NoduleIZ_OXYGEN-MOLECULE + NoduleIZ_NADH + NoduleIZ_CPD-7409 → NoduleIZ_WATER + NoduleIZ_NAD + NoduleIZ_CPD1F-130 in the H. β-carotene 3-hydroxylase, encoded by NoduleIZ_MtrunA17Chr6g0468841 or NoduleIZ_MtrunA17Chr1g0202661.
- NoduleIII_PROTON + NoduleIII_OXYGEN-MOLECULE + NoduleIII_NADH + NoduleIII_CPD1F-129 → NoduleIII_WATER + NoduleIII_NAD + NoduleIII_CPD-7409 in the H. β-carotene 3-hydroxylase, encoded by NoduleIII_MtrunA17Chr6g0468841 or NoduleIII_MtrunA17Chr1g0202661.
- NoduleIII_PROTON + NoduleIII_OXYGEN-MOLECULE + NoduleIII_NADH + NoduleIII_CPD-7409 → NoduleIII_WATER + NoduleIII_NAD + NoduleIII_CPD1F-130 in the H. β-carotene 3-hydroxylase, encoded by NoduleIII_MtrunA17Chr6g0468841 or NoduleIII_MtrunA17Chr1g0202661.

Genes: NoduleI_MtrunA17Chr6g0468841, NoduleI_MtrunA17Chr1g0202661, NoduleIId_MtrunA17Chr6g0468841, NoduleIId_MtrunA17Chr1g0202661, NoduleIIp_MtrunA17Chr6g0468841, NoduleIIp_MtrunA17Chr1g0202661, NoduleIZ_MtrunA17Chr6g0468841, NoduleIZ_MtrunA17Chr1g0202661, NoduleIII_MtrunA17Chr6g0468841, NoduleIII_MtrunA17Chr1g0202661

Subsystem: zeaxanthin biosynthesis